Reactions with no subsystem in Streptomyces leeuwenhoekii (part 2 of 2)
Subsystem of KBase model GCF_001013905.1, a genome-scale metabolic model of Streptomyces leeuwenhoekii. It holds 231 reactions and 298 genes.

105. 10-methyl-3-oxo-dodecanoyl-ACP:NADP+ oxidoreductase, EC 1.1.1.0
   NADPH + H+ + 10-methyl-3-oxo-dodecanoyl-ACP <=> NADP + 10-methyl-3-hydroxy-dodecanoyl-ACP  (cytosol)
   Genes: ABM27_RS30190 and ABM27_RS32300 and ABM27_RS09930 and ABM27_RS29970 and ABM27_RS02145 and ABM27_RS21030 and ABM27_RS19780 and ABM27_RS24155 and ABM27_RS27685 and ABM27_RS33225 and ABM27_RS14390 and ABM27_RS30000 and ABM27_RS02420 and ABM27_RS01905 and ABM27_RS02460 and ABM27_RS16660 and ABM27_RS04020 and ABM27_RS03770

106. 10-methyl-3-hydroxy-dodecanoyl-ACP hydro-lyase, EC 4.2.1.0
   10-methyl-3-hydroxy-dodecanoyl-ACP => H2O + 10-methyl-trans-dodec-2-enoyl-ACP  (cytosol)

107. 10-methyl-trans-dodec-2-enoyl-ACP:NADP+ oxidoreductase (A-specific), EC 1.3.1.0
   NADPH + H+ + 10-methyl-trans-dodec-2-enoyl-ACP => NADP + 10-methyl-dodecanoyl-ACP  (cytosol)
   Genes: ABM27_RS13705

108. 10-methyl-dodecanoyl-ACP:malonyl-[acyl-carrier-protein] C-acyltransferase (decarboxylating), EC 2.3.1.0
   Malonyl-acyl-carrierprotein- + 10-methyl-dodecanoyl-ACP => CO2 + ACP + 12-methyl-3-oxo-tetra-decanoyl-ACP  (cytosol)
   Genes: ABM27_RS25235 and ABM27_RS05890 and ABM27_RS07180 and ABM27_RS02870 and ABM27_RS25245

109. 12-methyl-3-oxo-tetra-decanoyl-ACP:NADP+ oxidoreductase, EC 1.1.1.0
   NADPH + H+ + 12-methyl-3-oxo-tetra-decanoyl-ACP <=> NADP + 12-methyl-3-hydroxy-tetra-decanoyl-ACP  (cytosol)
   Genes: ABM27_RS30190 and ABM27_RS09930 and ABM27_RS32300 and ABM27_RS29970 and ABM27_RS02145 and ABM27_RS21030 and ABM27_RS19780 and ABM27_RS24155 and ABM27_RS33225 and ABM27_RS27685 and ABM27_RS30000 and ABM27_RS14390 and ABM27_RS02420 and ABM27_RS01905 and ABM27_RS02460 and ABM27_RS16660 and ABM27_RS04020 and ABM27_RS03770

110. 12-methyl-3-hydroxy-tetra-decanoyl-ACP hydro-lyase, EC 4.2.1.0
   12-methyl-3-hydroxy-tetra-decanoyl-ACP => H2O + 12-methyl-trans-tetra-dec-2-enoyl-ACP  (cytosol)

111. 12-methyl-trans-tetra-dec-2-enoyl-ACP:NAD+ oxidoreductase (A-specific), EC 1.3.1.0
   NADH + H+ + 12-methyl-trans-tetra-dec-2-enoyl-ACP => NAD + 12-methyl-tetra-decanoyl-ACP  (cytosol)
   Genes: ABM27_RS27770

112. 12-methyl-tetra-decanoyl-ACP:malonyl-[acyl-carrier-protein] C-acyltransferase (decarboxylating), EC 2.3.1.0
   Malonyl-acyl-carrierprotein- + 12-methyl-tetra-decanoyl-ACP => CO2 + ACP + 14-methyl-3-oxo-hexa-decanoyl-ACP  (cytosol)
   Genes: ABM27_RS25235 and ABM27_RS05890 and ABM27_RS07180 and ABM27_RS02870 and ABM27_RS25245

113. 14-methyl-3-oxo-hexa-decanoyl-ACP:NADP+ oxidoreductase, EC 1.1.1.0
   NADPH + H+ + 14-methyl-3-oxo-hexa-decanoyl-ACP <=> NADP + 14-methyl-3-hydroxy-hexa-decanoyl-ACP  (cytosol)
   Genes: ABM27_RS03770 and ABM27_RS30190 and ABM27_RS02145 and ABM27_RS29970 and ABM27_RS09930 and ABM27_RS32300 and ABM27_RS21030 and ABM27_RS19780 and ABM27_RS24155 and ABM27_RS33225 and ABM27_RS14390 and ABM27_RS30000 and ABM27_RS27685 and ABM27_RS01905 and ABM27_RS02420 and ABM27_RS02460 and ABM27_RS04020 and ABM27_RS16660

114. 14-methyl-3-hydroxy-hexa-decanoyl-ACP hydro-lyase, EC 4.2.1.0
   14-methyl-3-hydroxy-hexa-decanoyl-ACP => H2O + 14-methyl-trans-hexa-dec-2-enoyl-ACP  (cytosol)

115. 14-methyl-trans-hexa-dec-2-enoyl-ACP:NADP+ oxidoreductase (A-specific), EC 1.3.1.0
   NADPH + H+ + 14-methyl-trans-hexa-dec-2-enoyl-ACP => NADP + 14-methyl-hexa-decanoyl-ACP  (cytosol)
   Genes: ABM27_RS13705

116. 14-methyl-trans-hexa-dec-2-enoyl-ACP:NAD+ oxidoreductase (A-specific), EC 1.3.1.0
   NADH + H+ + 14-methyl-trans-hexa-dec-2-enoyl-ACP => NAD + 14-methyl-hexa-decanoyl-ACP  (cytosol)
   Genes: ABM27_RS27770

117. 12-methyl-trans-tetra-dec-2-enoyl-ACP:NADP+ oxidoreductase (A-specific), EC 1.3.1.0
   NADPH + H+ + 12-methyl-trans-tetra-dec-2-enoyl-ACP => NADP + 12-methyl-tetra-decanoyl-ACP  (cytosol)
   Genes: ABM27_RS13705

118. 10-methyl-trans-dodec-2-enoyl-ACP:NAD+ oxidoreductase (A-specific), EC 1.3.1.0
   NADH + H+ + 10-methyl-trans-dodec-2-enoyl-ACP => NAD + 10-methyl-dodecanoyl-ACP  (cytosol)
   Genes: ABM27_RS27770

119. 8-methyl-trans-dec-2-enoyl-ACP:NADP+ oxidoreductase (A-specific), EC 1.3.1.0
   NADPH + H+ + 8-methyl-trans-dec-2-enoyl-ACP => NADP + 8-methyl-decanoyl-ACP  (cytosol)
   Genes: ABM27_RS13705

120. 6-methyl-trans-oct-2-enoyl-ACP:NADP+ oxidoreductase (A-specific), EC 1.3.1.0
   NADPH + H+ + 6-methyl-trans-oct-2-enoyl-ACP => NADP + 6-methyl-octanoyl-ACP  (cytosol)
   Genes: ABM27_RS13705

121. 4-methyl-trans-hex-2-enoyl-ACP:NAD+ oxidoreductase (A-specific), EC 1.3.1.0
   NADH + H+ + 4-methyl-trans-hex-2-enoyl-ACP => NAD + 4-methyl-hexanoyl-ACP  (cytosol)
   Genes: ABM27_RS27770

122. anteisoheptadecanoyl-lipoteichoic acid synthesis (n=24), linked, N-acetylglucosamine substituted, EC 2.7.8.-
   24 UDP-N-acetylglucosamine + Anteisoheptadecanoyllipoteichoic acid (n=24), linked, unsubstituted <=> 24 UDP + Anteisoheptadecanoyllipoteichoic acid (n=24), linked, N-acetyl-D-glucosamine  (cytosol)
   Genes: ABM27_RS12635

123. citrate hydroxymutase, EC 4.2.1.3
   Citrate <=> Isocitrate  (cytosol)
   Genes: ABM27_RS09700
   KEGG R01324

124. DNA replication
   => DNA replication  (cytosol)
   Genes: ABM27_RS28010 and ABM27_RS10370 and ABM27_RS10345 and ABM27_RS29375 and ABM27_RS19080 and ABM27_RS30655 and ABM27_RS19105 and ABM27_RS19110 and ABM27_RS19085 and ABM27_RS28005 and ABM27_RS24900 and ABM27_RS26575 and ABM27_RS24545 and ABM27_RS17465 and ABM27_RS11965 and ABM27_RS11495 and ABM27_RS07555 and ABM27_RS00265 and ABM27_RS15565 and ABM27_RS19240 and ABM27_RS17455 and ABM27_RS33835 and ABM27_RS06760

125. rxn12008, EC 2.5.1.-
   Isopentenyldiphosphate + all-trans-Heptaprenyl diphosphate => PPi + H+ + Farnesylfarnesylgeraniol  (cytosol)
   Genes: ABM27_RS16380
   KEGG R05611

126. (E)-octaprenyl-diphosphate:isopentenyl-diphosphate octaprenyltranstransferase, EC 2.5.1.-, 2.5.1.84, 2.5.1.85
   Isopentenyldiphosphate + Farnesylfarnesylgeraniol => PPi + H+ + Solanesyl diphosphate  (cytosol)
   Genes: ABM27_RS16380
   KEGG R07267

127. aminopeptidase, EC 3.4.13.18
   H2O + gly-asp-L <=> Glycine + L-Aspartate  (cytosol)
   Genes: (ABM27_RS06715 and ABM27_RS15870 and ABM27_RS25720) or ABM27_RS25995 or (ABM27_RS24065 and ABM27_RS24210)

128. Gly-Phe aminopeptidase, EC 3.4.11.2
   H2O + Gly-Phe <=> Glycine + L-Phenylalanine  (cytosol)
   Genes: (ABM27_RS06715 and ABM27_RS15870 and ABM27_RS25720) or ABM27_RS25995 or (ABM27_RS24065 and ABM27_RS24210)

129. aminopeptidase, EC 3.4.13.18
   H2O + L-alanylglycine <=> Glycine + L-Alanine  (cytosol)
   Genes: (ABM27_RS06715 and ABM27_RS15870 and ABM27_RS25720) or ABM27_RS25995 or (ABM27_RS24065 and ABM27_RS24210)

130. Gly-Try aminopeptidase, EC 3.4.11.2
   H2O + Gly-Tyr <=> Glycine + L-Tyrosine  (cytosol)
   Genes: (ABM27_RS06715 and ABM27_RS15870 and ABM27_RS25720) or ABM27_RS25995 or (ABM27_RS24065 and ABM27_RS24210)

131. aminopeptidase, EC 3.4.13.18
   H2O + Gly-Gln <=> Glycine + L-Glutamine  (cytosol)
   Genes: (ABM27_RS06715 and ABM27_RS15870 and ABM27_RS25720) or ABM27_RS25995 or (ABM27_RS24065 and ABM27_RS24210)

132. Gly-Cys aminopeptidase, EC 3.4.11.2
   H2O + Gly-Cys <=> Glycine + L-Cysteine  (cytosol)
   Genes: (ABM27_RS06715 and ABM27_RS15870 and ABM27_RS25720) or ABM27_RS25995 or (ABM27_RS24065 and ABM27_RS24210)

133. methionyl aminopeptidase
   H2O + gly-glu-L <=> L-Glutamate + Glycine  (cytosol)
   Genes: (ABM27_RS06715 and ABM27_RS15870 and ABM27_RS25720) or ABM27_RS25995 or (ABM27_RS24065 and ABM27_RS24210)

134. 10-Formyltetrahydrofolate:L-glutamate ligase (ADP-forming), EC 6.3.2.12, 6.3.2.17
   ATP + L-Glutamate + 10-Formyltetrahydrofolate => ADP + Phosphate + H+ + 10-Formyl-THF-L-glutamate  (cytosol)
   Genes: ABM27_RS24320
   KEGG R01654

135. methionyl aminopeptidase
   H2O + ala-L-glu-L <=> L-Glutamate + L-Alanine  (cytosol)
   Genes: (ABM27_RS06715 and ABM27_RS15870 and ABM27_RS25720) or ABM27_RS25995 or (ABM27_RS24065 and ABM27_RS24210)

136. 4-Hydroxy-L-glutamate:2-oxoglutarate aminotransferase, EC 2.6.1.23
   2-Oxoglutarate + 4-Hydroxy-L-glutamate <=> L-Glutamate + 4-Hydroxy-2-oxoglutarate  (cytosol)
   Genes: ABM27_RS28820 and ABM27_RS27000 and ABM27_RS15390 and ABM27_RS29575 and ABM27_RS16120 and ABM27_RS01785
   KEGG R03266

137. gamma-glutamyltranspeptidase family protein, EC 2.3.2.2
   L-Glutamate + H+ + L-3-Cyanoalanine => H2O + CO2 + gamma-Glutamyl-3-aminopropiononitrile  (cytosol)
   Genes: ABM27_RS07985 and ABM27_RS07835

138. methionyl aminopeptidase
   H2O + ala-L-Thr-L <=> L-Alanine + L-Threonine  (cytosol)
   Genes: (ABM27_RS06715 and ABM27_RS15870 and ABM27_RS25720) or ABM27_RS25995 or (ABM27_RS24065 and ABM27_RS24210)

139. aminopeptidase, EC 3.4.13.18
   H2O + Ala-Gln <=> L-Alanine + L-Glutamine  (cytosol)
   Genes: (ABM27_RS06715 and ABM27_RS15870 and ABM27_RS25720) or ABM27_RS25995 or (ABM27_RS24065 and ABM27_RS24210)

140. aminopeptidase, EC 3.4.13.18
   H2O + ala-L-asp-L <=> L-Alanine + L-Aspartate  (cytosol)
   Genes: (ABM27_RS06715 and ABM27_RS15870 and ABM27_RS25720) or ABM27_RS25995 or (ABM27_RS24065 and ABM27_RS24210)

141. aminopeptidase, EC 3.4.13.18
   H2O + Ala-His <=> L-Alanine + L-Histidine  (cytosol)
   Genes: (ABM27_RS06715 and ABM27_RS15870 and ABM27_RS25720) or ABM27_RS25995 or (ABM27_RS24065 and ABM27_RS24210)

142. methionyl aminopeptidase
   H2O + H+ + met-L-ala-L <=> L-Alanine + L-Methionine  (cytosol)
   Genes: (ABM27_RS06715 and ABM27_RS15870 and ABM27_RS25720) or ABM27_RS25995 or (ABM27_RS24065 and ABM27_RS24210)

143. aminopeptidase, EC 3.4.13.18
   H2O + Gly-Met <=> Glycine + L-Methionine  (cytosol)
   Genes: (ABM27_RS06715 and ABM27_RS15870 and ABM27_RS25720) or ABM27_RS25995 or (ABM27_RS24065 and ABM27_RS24210)

144. Gly-Leu aminopeptidase, EC 3.4.11.2
   H2O + Gly-Leu <=> Glycine + L-Leucine  (cytosol)
   Genes: (ABM27_RS06715 and ABM27_RS15870 and ABM27_RS25720) or ABM27_RS25995 or (ABM27_RS24065 and ABM27_RS24210)

145. methionyl aminopeptidase
   H2O + gly-asn-L <=> Glycine + L-Asparagine  (cytosol)
   Genes: (ABM27_RS06715 and ABM27_RS15870 and ABM27_RS25720) or ABM27_RS25995 or (ABM27_RS24065 and ABM27_RS24210)

146. TECA4S
   H2O + 30 UDP-glucose + 30 UDP-N-acetyl-D-galactosamine <=> 30 UDP + 30 H+ + 30 UMP + tcam  (cytosol)
   Genes: ABM27_RS22585 and ABM27_RS22630

147. 14-methyl-trans-pentadec-2-enoyl-ACP:NADP+ oxidoreductase (A-specific), EC 1.3.1.0
   NADPH + H+ + 14-methyl-trans-pentadec-2-enoyl-ACP => NADP + 14-methyl-pentadecanoyl-ACP  (cytosol)
   Genes: ABM27_RS13705

148. 10-methyl-trans-undec-2-enoyl-ACP:NADP+ oxidoreductase (A-specific), EC 1.3.1.0
   NADPH + H+ + 10-methyl-trans-undec-2-enoyl-ACP => NADP + 10-methyl-undecanoyl-ACP  (cytosol)
   Genes: ABM27_RS13705

149. 10-methyl-undecanoyl-ACP:malonyl-[acyl-carrier-protein] C-acyltransferase (decarboxylating), EC 2.3.1.0
   Malonyl-acyl-carrierprotein- + 10-methyl-undecanoyl-ACP => CO2 + ACP + 12-methyl-3-oxo-tridecanoyl-ACP  (cytosol)
   Genes: ABM27_RS25235 and ABM27_RS05890 and ABM27_RS07180 and ABM27_RS02870 and ABM27_RS25245

150. 12-methyl-3-oxo-tridecanoyl-ACP:NADP+ oxidoreductase, EC 1.1.1.0
   NADPH + H+ + 12-methyl-3-oxo-tridecanoyl-ACP <=> NADP + 12-methyl-3-hydroxy-tridecanoyl-ACP  (cytosol)
   Genes: ABM27_RS30190 and ABM27_RS03770 and ABM27_RS02145 and ABM27_RS29970 and ABM27_RS09930 and ABM27_RS32300 and ABM27_RS04020 and ABM27_RS19780 and ABM27_RS24155 and ABM27_RS33225 and ABM27_RS14390 and ABM27_RS30000 and ABM27_RS27685 and ABM27_RS01905 and ABM27_RS02420 and ABM27_RS16660 and ABM27_RS02460 and ABM27_RS21030

151. NAD kinase (dTTP), EC 2.7.1.23
   NAD + TTP <=> NADP + H+ + dTDP  (cytosol)
   Genes: ABM27_RS27935

152. palmitoyl-lipoteichoic acid synthesis (n=24), linked, N-acetylglucosamine substituted, EC 2.7.8.-
   24 UDP-N-acetylglucosamine + Palmitoyllipoteichoic acid (n=24), linked, unsubstituted <=> 24 UDP + Palmitoyllipoteichoic acid (n=24), linked, N-acetyl-D-glucosamine  (cytosol)
   Genes: ABM27_RS12635

153. methionyl aminopeptidase
   H2O + gly-pro-L => Glycine + L-Proline  (cytosol)
   Genes: (ABM27_RS06715 and ABM27_RS15870 and ABM27_RS25720) or ABM27_RS25995 or (ABM27_RS24065 and ABM27_RS24210)

154. (S)-2-methylbutanoyl-CoA:oxygen 2,3-oxidoreductase, EC 1.3.99.2
   O2 + 2 2-Methylbutyryl-CoA => 2 H2O + 2 Tiglyl-CoA  (cytosol)
   Genes: ABM27_RS02945 or (ABM27_RS33290 and ABM27_RS28255 and ABM27_RS29525 and ABM27_RS02845 and ABM27_RS23515 and ABM27_RS31780 and ABM27_RS32515 and ABM27_RS22265 and ABM27_RS30680 and ABM27_RS21085 and ABM27_RS31955)

155. FACOAL150(anteiso), EC 6.2.1.3
   ATP + CoA + fa4 => PPi + AMP + fa4coa  (cytosol)
   Genes: ABM27_RS31810 and ABM27_RS04095 and ABM27_RS33755 and ABM27_RS25020 and ABM27_RS07315 and ABM27_RS26230 and ABM27_RS29945 and ABM27_RS16650 and ABM27_RS33280 and ABM27_RS23770 and ABM27_RS18910 and ABM27_RS31815 and ABM27_RS05975 and ABM27_RS05665 and ABM27_RS33235 and ABM27_RS05940 and ABM27_RS24565 and ABM27_RS08550 and ABM27_RS28305 and ABM27_RS33375 and ABM27_RS02910

156. 8-methyl-trans-non-2-enoyl-ACP:NADP+ oxidoreductase (A-specific), EC 1.3.1.0
   NADPH + H+ + 8-methyl-trans-non-2-enoyl-ACP => NADP + 8-methyl-nonanoyl-ACP  (cytosol)
   Genes: ABM27_RS13705

157. 8-methyl-nonanoyl-ACP:malonyl-[acyl-carrier-protein] C-acyltransferase (decarboxylating), EC 2.3.1.0
   Malonyl-acyl-carrierprotein- + 8-methyl-nonanoyl-ACP => CO2 + ACP + 10-methyl-3-oxo-undecanoyl-ACP  (cytosol)
   Genes: ABM27_RS25235 and ABM27_RS05890 and ABM27_RS07180 and ABM27_RS02870 and ABM27_RS25245

158. 10-methyl-3-oxo-undecanoyl-ACP:NADP+ oxidoreductase, EC 1.1.1.0
   NADPH + H+ + 10-methyl-3-oxo-undecanoyl-ACP <=> NADP + 10-methyl-3-hydroxy-undecanoyl-ACP  (cytosol)
   Genes: ABM27_RS03770 and ABM27_RS30190 and ABM27_RS02145 and ABM27_RS29970 and ABM27_RS32300 and ABM27_RS16660 and ABM27_RS09930 and ABM27_RS19780 and ABM27_RS24155 and ABM27_RS27685 and ABM27_RS14390 and ABM27_RS30000 and ABM27_RS33225 and ABM27_RS01905 and ABM27_RS02420 and ABM27_RS02460 and ABM27_RS04020 and ABM27_RS21030

159. 6-methyl-trans-hept-2-enoyl-ACP:NADP+ oxidoreductase (A-specific), EC 1.3.1.0
   NADPH + H+ + 6-methyl-trans-hept-2-enoyl-ACP => NADP + 6-methyl-heptanoyl-ACP  (cytosol)
   Genes: ABM27_RS13705

160. 6-methyl-heptanoyl-ACP:malonyl-[acyl-carrier-protein] C-acyltransferase (decarboxylating), EC 2.3.1.0
   Malonyl-acyl-carrierprotein- + 6-methyl-heptanoyl-ACP => CO2 + ACP + 8-methyl-3-oxo-nonanoyl-ACP  (cytosol)
   Genes: ABM27_RS25235 and ABM27_RS05890 and ABM27_RS07180 and ABM27_RS02870 and ABM27_RS25245

161. 8-methyl-3-oxo-nonanoyl-ACP:NADP+ oxidoreductase, EC 1.1.1.0
   NADPH + H+ + 8-methyl-3-oxo-nonanoyl-ACP <=> NADP + 8-methyl-3-hydroxy-nonanoyl-ACP  (cytosol)
   Genes: ABM27_RS30190 and ABM27_RS32300 and ABM27_RS09930 and ABM27_RS02145 and ABM27_RS16660 and ABM27_RS21030 and ABM27_RS19780 and ABM27_RS29970 and ABM27_RS24155 and ABM27_RS33225 and ABM27_RS27685 and ABM27_RS14390 and ABM27_RS30000 and ABM27_RS02420 and ABM27_RS01905 and ABM27_RS02460 and ABM27_RS04020 and ABM27_RS03770

162. anteisopentadecanoyl-lipoteichoic acid synthesis (n=24), linked, N-acetylglucosamine substituted, EC 2.7.8.-
   24 UDP-N-acetylglucosamine + Anteisopentadecanoyllipoteichoic acid (n=24), linked, unsubstituted <=> 24 UDP + Anteisopentadecanoyllipoteichoic acid (n=24), linked, N-acetyl-D-glucosamine  (cytosol)
   Genes: ABM27_RS12635

163. NCAIR synthetase and NCAIR mutase
   ATP + H2CO3 + AIR => ADP + Phosphate + H+ + 5'-Phosphoribosyl-4-carboxy-5-aminoimidazole  (cytosol)
   Genes: ABM27_RS22215 and ABM27_RS22220

164. FMN-dependent monooxygenase (hexanesulfonate)
   O2 + FMNH2 + hexanesulfonate => H2O + FMN + H+ + Sulfite + hexanal  (cytosol)
   Genes: ABM27_RS05080 and ABM27_RS01870 and ABM27_RS04430

165. sulphite reductase, EC 1.8.7.1
   3 H2O + H2S + 3 Oxidizedferredoxin <=> 6 H+ + Sulfite + 3 Reducedferredoxin  (cytosol)
   Genes: ABM27_RS09015

166. 14-methyl-trans-pentadec-2-enoyl-ACP:NAD+ oxidoreductase (A-specific), EC 1.3.1.0
   NADH + H+ + 14-methyl-trans-pentadec-2-enoyl-ACP => NAD + 14-methyl-pentadecanoyl-ACP  (cytosol)
   Genes: ABM27_RS27770

167. 4-amino-5-hydroxymethyl-2-methylpyrimidine synthetase
   H2O + AIR <=> 0.5 O2 + Phosphate + H+ + Glycolaldehyde + Toxopyrimidine  (cytosol)
   Genes: ABM27_RS19345

168. Acetyl-CoA:carbon-dioxide ligase (ADP-forming), EC 6.4.1.2
   Acetyl-CoA + Carboxybiotin-carboxyl-carrier protein => Malonyl-CoA + Holo-[carboxylase]  (cytosol)
   Genes: ABM27_RS14935 and ABM27_RS25015 and ABM27_RS11765 and ABM27_RS02985
   KEGG R04386

169. 10-methyl-trans-undec-2-enoyl-ACP:NAD+ oxidoreductase (A-specific), EC 1.3.1.0
   NADH + H+ + 10-methyl-trans-undec-2-enoyl-ACP => NAD + 10-methyl-undecanoyl-ACP  (cytosol)
   Genes: ABM27_RS27770

170. 6-methyl-trans-hept-2-enoyl-ACP:NAD+ oxidoreductase (A-specific), EC 1.3.1.0
   NADH + H+ + 6-methyl-trans-hept-2-enoyl-ACP => NAD + 6-methyl-heptanoyl-ACP  (cytosol)
   Genes: ABM27_RS27770

171. guanylate kinase (GMP:dATP)
   H+ + dATP + GMP <=> GDP + dADP  (cytosol)
   Genes: ABM27_RS29355

172. RNA transcription
   => RNA transcription  (cytosol)
   Genes: ABM27_RS10385 and ABM27_RS11030 and ABM27_RS24905 and ABM27_RS19190 and ABM27_RS15845 and ABM27_RS16075 and ABM27_RS11410 and ABM27_RS11550 and ABM27_RS16070

173. alpha-N-arabinofuranosidase, EC 3.2.1.55
   2 H2O + Arabinan => 3 L-Arabinose  (cytosol)
   Genes: ABM27_RS28830 and ABM27_RS25095

174. Ferrocytochrome-c:oxygen oxidoreductase, EC 1.7.2.1, 1.9.3.1
   O2 + 4 H+ + 4 Cytochrome c2+ <=> 2 H2O + 4 Cytochrome c3+  (cytosol)
   Genes: ABM27_RS26105 or (ABM27_RS26110 and ABM27_RS34015) or ABM27_RS26130
   KEGG R00081

175. aldehyde dehydrogenase (aminoacetaldehyde, NAD)
   H2O + NAD + Aminoacetaldehyde => NADH + Glycine + 2 H+  (cytosol)
   Genes: ABM27_RS15010 and ABM27_RS33475 and ABM27_RS15005

176. aminopeptidase, EC 3.4.13.18
   H2O + Ala-Leu => L-Alanine + L-Leucine  (cytosol)
   Genes: (ABM27_RS06715 and ABM27_RS15870 and ABM27_RS25720) or ABM27_RS25995 or (ABM27_RS24065 and ABM27_RS24210)

177. FACOAL170(anteiso), EC 6.2.1.3
   ATP + CoA + fa12 => PPi + AMP + fa12coa  (cytosol)
   Genes: ABM27_RS31810 and ABM27_RS04095 and ABM27_RS33755 and ABM27_RS25020 and ABM27_RS07315 and ABM27_RS26230 and ABM27_RS29945 and ABM27_RS16650 and ABM27_RS33280 and ABM27_RS23770 and ABM27_RS18910 and ABM27_RS31815 and ABM27_RS05975 and ABM27_RS05665 and ABM27_RS33235 and ABM27_RS05940 and ABM27_RS24565 and ABM27_RS08550 and ABM27_RS28305 and ABM27_RS33375 and ABM27_RS02910

178. Protein biosynthesis
   => Protein biosynthesis  (cytosol)
   Genes: ABM27_RS11340 and ABM27_RS15355 and ABM27_RS12705 and ABM27_RS15915 and ABM27_RS15885 and ABM27_RS11710 and ABM27_RS15945 and ABM27_RS16085 and ABM27_RS16170 and ABM27_RS29230 and ABM27_RS17375 and ABM27_RS28755 and ABM27_RS19245 and ABM27_RS16050 and ABM27_RS15980 and ABM27_RS17035 and ABM27_RS17390 and ABM27_RS15955 and ABM27_RS17310 and ABM27_RS11405 and ABM27_RS15855 and ABM27_RS15960 and ABM27_RS04675 and ABM27_RS30845 and ABM27_RS19435 and ABM27_RS16080 and ABM27_RS15965 and ABM27_RS15985 and ABM27_RS19115 and ABM27_RS15930 and ABM27_RS29385 and ABM27_RS17385 and ABM27_RS16860 and ABM27_RS15935 and ABM27_RS28750 and ABM27_RS29105 and ABM27_RS15895 and ABM27_RS19235 and ABM27_RS16045 and ABM27_RS15925 and ABM27_RS15820 and ABM27_RS11425 and ABM27_RS15890 and ABM27_RS11950 and ABM27_RS15860 and ABM27_RS12665 and ABM27_RS18635 and ABM27_RS26515 and ABM27_RS18650 and ABM27_RS15970 and ABM27_RS24315 and ABM27_RS15940 and ABM27_RS15920 and ABM27_RS24505 and ABM27_RS24395 and ABM27_RS15900 and ABM27_RS15975 and ABM27_RS11555 and ABM27_RS24555 and ABM27_RS15850 and ABM27_RS17800 and ABM27_RS02880 and ABM27_RS29250 and ABM27_RS24390 and ABM27_RS17395 and ABM27_RS28770 and ABM27_RS11945 and ABM27_RS20550 and ABM27_RS19250 and ABM27_RS27750 and ABM27_RS10810 and ABM27_RS28775 and ABM27_RS16095 and ABM27_RS15840 and ABM27_RS15910 and ABM27_RS17400 and ABM27_RS11935 and ABM27_RS15950 and ABM27_RS15815 and ABM27_RS29215 and ABM27_RS35065 and ABM27_RS15905

179. Octodecanoyl-ACP:NADP+ oxidoreductase (A-specific), EC 1.3.1.0
   NADPH + H+ + trans-Octodec-2-enoyl-ACP => NADP + Octodecanoyl-ACP  (cytosol)
   Genes: ABM27_RS13705

180. 4-methyl-trans-pent-2-enoyl-ACP:NADP+ oxidoreductase (A-specific), EC 1.3.1.0
   NADPH + H+ + 4-methyl-trans-pent-2-enoyl-ACP => NADP + 4-methyl-pentanoyl-ACP  (cytosol)
   Genes: ABM27_RS13705

181. 4-methyl-pentanoyl-ACP:malonyl-[acyl-carrier-protein] C-acyltransferase (decarboxylating), EC 2.3.1.0
   Malonyl-acyl-carrierprotein- + 4-methyl-pentanoyl-ACP => CO2 + ACP + 6-methyl-3-oxo-heptanoyl-ACP  (cytosol)
   Genes: ABM27_RS25235 and ABM27_RS05890 and ABM27_RS07180 and ABM27_RS02870 and ABM27_RS25245

182. 6-methyl-3-oxo-heptanoyl-ACP:NADP+ oxidoreductase, EC 1.1.1.0
   NADPH + H+ + 6-methyl-3-oxo-heptanoyl-ACP <=> NADP + 6-methyl-3-hydroxy-heptanoyl-ACP  (cytosol)
   Genes: ABM27_RS03770 and ABM27_RS30190 and ABM27_RS02145 and ABM27_RS29970 and ABM27_RS09930 and ABM27_RS32300 and ABM27_RS21030 and ABM27_RS19780 and ABM27_RS24155 and ABM27_RS33225 and ABM27_RS14390 and ABM27_RS30000 and ABM27_RS27685 and ABM27_RS01905 and ABM27_RS02420 and ABM27_RS02460 and ABM27_RS04020 and ABM27_RS16660

183. 12-methyl-trans-tridec-2-enoyl-ACP:NADP+ oxidoreductase (A-specific), EC 1.3.1.0
   NADPH + H+ + 12-methyl-trans-tridec-2-enoyl-ACP => NADP + 12-methyl-tridecanoyl-ACP  (cytosol)
   Genes: ABM27_RS13705

184. 12-methyl-tridecanoyl-ACP:malonyl-[acyl-carrier-protein] C-acyltransferase (decarboxylating), EC 2.3.1.0
   Malonyl-acyl-carrierprotein- + 12-methyl-tridecanoyl-ACP => CO2 + ACP + 14-methyl-3-oxo-pentadecanoyl-ACP  (cytosol)
   Genes: ABM27_RS25235 and ABM27_RS05890 and ABM27_RS07180 and ABM27_RS02870 and ABM27_RS25245

185. 14-methyl-3-oxo-pentadecanoyl-ACP:NADP+ oxidoreductase, EC 1.1.1.0
   NADPH + H+ + 14-methyl-3-oxo-pentadecanoyl-ACP <=> NADP + 14-methyl-3-hydroxy-pentadecanoyl-ACP  (cytosol)
   Genes: ABM27_RS30190 and ABM27_RS09930 and ABM27_RS32300 and ABM27_RS29970 and ABM27_RS02145 and ABM27_RS21030 and ABM27_RS19780 and ABM27_RS24155 and ABM27_RS27685 and ABM27_RS33225 and ABM27_RS30000 and ABM27_RS14390 and ABM27_RS02420 and ABM27_RS01905 and ABM27_RS02460 and ABM27_RS16660 and ABM27_RS04020 and ABM27_RS03770

186. FMNH2-dependent monooxygenase (butanesulfonate), EC 1.14.14.5
   O2 + FMNH2 + butanesulfonate => H2O + FMN + H+ + Sulfite + Butanal  (cytosol)
   Genes: ABM27_RS05080 and ABM27_RS01870 and ABM27_RS04430

187. acyl-CoA dehydrogenase (decanoyl-CoA)
   NADH + H+ + (2E)-Decenoyl-CoA => NAD + Decanoyl-CoA  (cytosol)
   Genes: ABM27_RS02945

188. 2-Acetolactate methylmutase, EC 5.4.99.3
   ALCTT <=> 2-Oxo-3-hydroxyisovalerate  (cytosol)
   Genes: ABM27_RS11885
   KEGG R03052

189. 3-Oxooctodecanoyl-ACP:malonyl-[acyl-carrier-protein] C-acyltransferase (decarboxylating), EC 2.3.1.0
   hexadecanoyl-acp + Malonyl-acyl-carrierprotein- => CO2 + ACP + 3-Oxooctodecanoyl-ACP  (cytosol)
   Genes: ABM27_RS25235 and ABM27_RS05890 and ABM27_RS07180 and ABM27_RS02870 and ABM27_RS25245

190. 3-Hydroxyoctodecanoyl-ACP:NADP+ oxidoreductase, EC 1.1.1.0
   NADPH + H+ + 3-Oxooctodecanoyl-ACP <=> NADP + 3-Hydroxyoctodecanoyl-ACP  (cytosol)
   Genes: ABM27_RS03770 and ABM27_RS30190 and ABM27_RS02145 and ABM27_RS29970 and ABM27_RS32300 and ABM27_RS16660 and ABM27_RS09930 and ABM27_RS19780 and ABM27_RS24155 and ABM27_RS27685 and ABM27_RS14390 and ABM27_RS30000 and ABM27_RS33225 and ABM27_RS01905 and ABM27_RS02420 and ABM27_RS02460 and ABM27_RS04020 and ABM27_RS21030

191. isopentadecanoyl-lipoteichoic acid synthesis (n=24), linked, N-acetylglucosamine substituted, EC 2.7.8.-
   24 UDP-N-acetylglucosamine + Isopentadecanoyllipoteichoic acid (n=24), linked, unsubstituted <=> 24 UDP + Isopentadecanoyllipoteichoic acid (n=24), linked, N-acetyl-D-glucosamine  (cytosol)
   Genes: ABM27_RS12635

192. rxn04132
   H2O + 5-Hydroxyisourate => CO2 + H+ + (R)-Allantoin  (cytosol)
   KEGG R06063

193. D-mannose-6-phosphate aldose-ketose-isomerase, EC 5.3.1.8
   D-mannose-6-phosphate <=> D-fructose-6-phosphate  (cytosol)
   Genes: ABM27_RS22415 and ABM27_RS18705 and ABM27_RS08140
   KEGG R00772

194. ATP:D-fructose 6-phosphotransferase, EC 2.7.1.1, 2.7.1.4
   ATP + D-Fructose <=> ADP + H+ + D-fructose-6-phosphate  (cytosol)
   Genes: ABM27_RS27115
   KEGG R00760

195. D-glucose-6-phosphate aldose-ketose-isomerase, EC 5.3.1.9
   D-glucose-6-phosphate <=> D-fructose-6-phosphate  (cytosol)
   Genes: ABM27_RS27180 and ABM27_RS06990
   KEGG R00771

196. ATP:5-dehydro-2-deoxy-D-gluconate 6-phosphotransferase
   ATP + DKH <=> ADP + H+ + DKHP  (cytosol)
   Genes: ABM27_RS23745 and ABM27_RS05565

197. isoheptadecanoyl-lipoteichoic acid synthesis (n=24), linked, N-acetylglucosamine substituted, EC 2.7.8.-
   24 UDP-N-acetylglucosamine + Isoheptadecanoyllipoteichoic acid (n=24), linked, unsubstituted <=> 24 UDP + Isoheptadecanoyllipoteichoic acid (n=24), linked, N-acetyl-D-glucosamine  (cytosol)
   Genes: ABM27_RS12635

198. FACOAL140(ISO), EC 6.2.1.3
   ATP + CoA + fa1 => PPi + AMP + fa1coa  (cytosol)
   Genes: ABM27_RS31810 and ABM27_RS04095 and ABM27_RS33755 and ABM27_RS25020 and ABM27_RS07315 and ABM27_RS26230 and ABM27_RS29945 and ABM27_RS16650 and ABM27_RS33280 and ABM27_RS23770 and ABM27_RS18910 and ABM27_RS31815 and ABM27_RS05975 and ABM27_RS05665 and ABM27_RS33235 and ABM27_RS05940 and ABM27_RS24565 and ABM27_RS08550 and ABM27_RS28305 and ABM27_RS33375 and ABM27_RS02910

199. beta-glucosidase (methyl-alpha-D-glucoside), EC 3.2.1.21
   H2O + alpha-Methyl-D-glucoside <=> D-Glucose + Methanol  (cytosol)
   Genes: ABM27_RS08130 and ABM27_RS23380 and ABM27_RS23405 and ABM27_RS34370 and ABM27_RS31700 and ABM27_RS03300 and ABM27_RS07855 and ABM27_RS10110 and ABM27_RS31415 and ABM27_RS03275

200. D-glucose aldose-ketose-isomerase, EC 5.3.1.5
   D-Glucose <=> D-Fructose  (cytosol)
   Genes: ABM27_RS30765
   KEGG R00307

201. beta-glucosidase, EC 3.2.1.21
   H2O + beta-Methylglucoside <=> D-Glucose + Methanol  (cytosol)
   Genes: ABM27_RS08130 and ABM27_RS23380 and ABM27_RS34370 and ABM27_RS23405 and ABM27_RS03300 and ABM27_RS31700 and ABM27_RS07855 and ABM27_RS10110 and ABM27_RS31415 and ABM27_RS03275

202. 4-methyl-trans-pent-2-enoyl-ACP:NAD+ oxidoreductase (A-specific), EC 1.3.1.0
   NADH + H+ + 4-methyl-trans-pent-2-enoyl-ACP => NAD + 4-methyl-pentanoyl-ACP  (cytosol)
   Genes: ABM27_RS27770

203. 12-methyl-trans-tridec-2-enoyl-ACP:NAD+ oxidoreductase (A-specific), EC 1.3.1.0
   NADH + H+ + 12-methyl-trans-tridec-2-enoyl-ACP => NAD + 12-methyl-tridecanoyl-ACP  (cytosol)
   Genes: ABM27_RS27770

204. 4a-hydroxytetrahydrobiopterin hydro-lyase, EC 4.2.1.96
   4a-Hydroxytetrahydrobiopterin <=> H2O + Dihydrobiopterin  (cytosol)
   Genes: ABM27_RS07355
   KEGG R04734

205. FACOAL170(ISO), EC 6.2.1.3
   ATP + CoA + fa11 => PPi + AMP + fa11coa  (cytosol)
   Genes: ABM27_RS31810 and ABM27_RS04095 and ABM27_RS33755 and ABM27_RS25020 and ABM27_RS07315 and ABM27_RS26230 and ABM27_RS29945 and ABM27_RS16650 and ABM27_RS33280 and ABM27_RS23770 and ABM27_RS18910 and ABM27_RS31815 and ABM27_RS05975 and ABM27_RS05665 and ABM27_RS33235 and ABM27_RS05940 and ABM27_RS24565 and ABM27_RS08550 and ABM27_RS28305 and ABM27_RS33375 and ABM27_RS02910

206. stearoyl-lipoteichoic acid synthesis (n=24), linked, N-acetylglucosamine substituted, EC 2.7.8.-
   24 UDP-N-acetylglucosamine + Stearoyllipoteichoic acid (n=24), linked, unsubstituted <=> 24 UDP + Stearoyllipoteichoic acid (n=24), linked, N-acetyl-D-glucosamine  (cytosol)
   Genes: ABM27_RS12635

207. FACOAL150(ISO), EC 6.2.1.3
   ATP + CoA + fa3 => PPi + AMP + fa3coa  (cytosol)
   Genes: ABM27_RS31810 and ABM27_RS04095 and ABM27_RS25020 and ABM27_RS33755 and ABM27_RS07315 and ABM27_RS26230 and ABM27_RS29945 and ABM27_RS16650 and ABM27_RS33280 and ABM27_RS23770 and ABM27_RS18910 and ABM27_RS31815 and ABM27_RS05975 and ABM27_RS05665 and ABM27_RS33235 and ABM27_RS05940 and ABM27_RS08550 and ABM27_RS24565 and ABM27_RS28305 and ABM27_RS33375 and ABM27_RS02910

208. Dihydrolipoamide:NAD+ oxidoreductase, EC 1.8.1.4
   NAD + Dihydrolipoamide <=> NADH + H+ + Lipoamide  (cytosol)
   Genes: ABM27_RS25990 or (ABM27_RS09140 and ABM27_RS14970)
   KEGG R01698

209. isohexadecanoyl-lipoteichoic acid synthesis (n=24), linked, N-acetylglucosamine substituted, EC 2.7.8.-
   24 UDP-N-acetylglucosamine + Isohexadecanoyllipoteichoic acid (n=24), linked, unsubstituted <=> 24 UDP + Isohexadecanoyllipoteichoic acid (n=24), linked, N-acetyl-D-glucosamine  (cytosol)
   Genes: ABM27_RS12635

210. 6-phospho-beta-D-glucosyl-(1->4)-D-glucose 6-phosphoglucohydrolase, EC 3.2.1.86
   H2O + cellobiose 6-phoshate => D-Glucose + D-glucose-6-phosphate  (cytosol)
   Genes: ABM27_RS06915
   KEGG R00839

211. 8-methyl-trans-non-2-enoyl-ACP:NAD+ oxidoreductase (A-specific), EC 1.3.1.0
   NADH + H+ + 8-methyl-trans-non-2-enoyl-ACP => NAD + 8-methyl-nonanoyl-ACP  (cytosol)
   Genes: ABM27_RS27770

212. 1,4-alpha-glucan-branching enzyme
   Phosphate + Glycogen <=> Glucose-1-phosphate + glycogen(n-1)  (cytosol)
   Genes: ABM27_RS12220

213. acyl-CoA dehydrogenase (dodecanoyl-CoA)
   NADH + H+ + (2E)-Dodecenoyl-CoA => NAD + Lauroyl-CoA  (cytosol)
   Genes: ABM27_RS02945

214. rxn04133
   H2O + 5-Hydroxyisourate => CO2 + H+ + Allantoin  (cytosol)
   KEGG R06064

215. Allantoin amidohydrolase, EC 3.5.2.5
   H2O + Allantoin <=> Allantoate  (cytosol)
   Genes: ABM27_RS08320
   KEGG R02424

216. Nomega,Nomega'-dimethyl-L-arginine dimethylamidohydrolase, EC 3.5.3.18
   H2O + NG,NG-Dimethyl-L-arginine => Citrulline + (CH3)2NH  (cytosol)
   Genes: ABM27_RS06725 and ABM27_RS30565
   KEGG R02513

217. Acetamide amidohydrolase, EC 3.5.1.4
   H2O + Acetamide => NH3 + Acetate  (cytosol)
   Genes: ABM27_RS18720
   KEGG R00321

218. myristoyl-lipoteichoic acid synthesis (n=24), linked, N-acetylglucosamine substituted, EC 2.7.8.-
   24 UDP-N-acetylglucosamine + Myristoyllipoteichoic acid (n=24), linked, unsubstituted <=> 24 UDP + Myristoyllipoteichoic acid (n=24), linked, N-acetyl-D-glucosamine  (cytosol)
   Genes: ABM27_RS12635

219. Cystathionine L-homocysteine-lyase (deaminating), EC 4.4.1.8
   H2O + Cystathionine => NH3 + Pyruvate + Homocysteine  (cytosol)
   Genes: ABM27_RS03755
   KEGG R01285

220. 2-Acetolactate pyruvate-lyase (carboxylating), EC 2.2.1.6
   TPP + ALCTT <=> Pyruvate + 2-Hydroxyethyl-ThPP  (cytosol)
   Genes: ABM27_RS11890 and ABM27_RS02785 and ABM27_RS11895
   KEGG R03050

221. (S)-2-Aceto-2-hydroxybutanoate pyruvate-lyase (carboxylating), EC 2.2.1.6
   2-Oxobutyrate + 2-Hydroxyethyl-ThPP <=> TPP + 2-Aceto-2-hydroxybutanoate  (cytosol)
   Genes: ABM27_RS11890 and ABM27_RS02785 and ABM27_RS11895
   KEGG R04673

222. trans-Octodec-2-enoyl-ACP:NAD+ oxidoreductase (A-specific), EC 1.3.1.0
   NADH + H+ + trans-Octodec-2-enoyl-ACP => NAD + Octodecanoyl-ACP  (cytosol)
   Genes: ABM27_RS27770

223. 2-Methylpropanoyl-CoA:oxygen 2,3-oxidoreductase, EC 1.3.99.2
   O2 + 2 Isobutyryl-CoA => 2 H2O + 2 Methacrylyl-CoA  (cytosol)
   Genes: ABM27_RS28255 and ABM27_RS29525 and ABM27_RS02845 and ABM27_RS23515 and ABM27_RS30680 and ABM27_RS31780 and ABM27_RS32515 and ABM27_RS22265 and ABM27_RS33290 and ABM27_RS21085 and ABM27_RS31955

224. isotetradecanoyl-lipoteichoic acid synthesis (n=24), linked, N-acetylglucosamine substituted, EC 2.7.8.-
   24 UDP-N-acetylglucosamine + Isotetradecanoyllipoteichoic acid (n=24), linked, unsubstituted <=> 24 UDP + Isotetradecanoyllipoteichoic acid (n=24), linked, N-acetyl-D-glucosamine  (cytosol)
   Genes: ABM27_RS12635

225. palmitoyl-1-acylglycerol-3-phosphate O-acyltransferase, EC 2.3.1.51
   Palmitoyl-CoA + 1-hexadecanoyl-sn-glycerol 3-phosphate => CoA + 1,2-dihexadecanoyl-sn-glycerol 3-phosphate  (cytosol)
   Genes: ABM27_RS26275 and ABM27_RS28900 and ABM27_RS07295 and ABM27_RS11635 and ABM27_RS04710 and ABM27_RS31295 and ABM27_RS30460 and ABM27_RS04715

226. 2-octaprenyl-6-methoxyphenol hydroxylase
   O2 + 2-Octaprenyl-6-methoxyphenol => H2O + 2-Octaprenyl-6-methoxy-1,4-benzoquinone  (cytosol)

227. Adenosine 3',5'-bisphosphate 3'-phosphohydrolase, EC 3.1.3.7
   H2O + Adenosine 3-5-bisphosphate => Phosphate + AMP  (cytosol)
   KEGG R00188

228. menaquinone biosynthesis protein-related, EC 2.5.1.64, 4.1.1.71, 4.1.3.-
   2-Oxoglutarate + H+ + Isochorismate => CO2 + Pyruvate + SHCHC  (cytosol)

229. 2-octaprenylphenol hydroxylase
   O2 + 2 2-Octaprenylphenol => 2 2-Octaprenyl-6-hydroxyphenol  (cytosol)

230. peptide-methionine:thioredoxin-disulfide S-oxidoreductase, EC 1.8.4.12
   H2O + trdox + Peptide-L-methionine <=> trdrd + Peptide-L-methionine (R)-S-oxide  (cytosol)
   Genes: ABM27_RS09230
   KEGG R07607

231. hydrogen peroxide reductase (thioredoxin), EC 1.11.1.-
   H2O2 + trdrd => 2 H2O + trdox  (cytosol)
   Genes: ABM27_RS04545 and ABM27_RS12255 and ABM27_RS00695 and ABM27_RS19155 and ABM27_RS13120